Exopolysaccharide biosynthesis - Sphingomonas sp. LM7
KEGG pathway splm00543
Organism: Sphingomonas sp. LM7 (Prokaryotes > Bacteria > Alphaproteobacteria > Sphingomonas)
Derived from the reference map by orthology, which does not show that the pathway is active here.
Class: Metabolism > Glycan biosynthesis and metabolism

[Genes]
  BXU08_00355: sugar transferase [K20997]
  BXU08_19150: serine acetyltransferase [K00640; EC 2.3.1.30]
  BXU08_19455: hypothetical protein [K00640; EC 2.3.1.30]
